UMP biosynthesis I in Acutalibacter muris
Subsystem of KB18 (AGStecher/OMM12-Resource), a genome-scale metabolic model of Acutalibacter muris. It holds 8 reactions and 5 genes.

1. hydrogen-carbonate:L-glutamine amido-ligase (ADP-forming, carbamate-phosphorylating), EC 6.3.5.5, 2.7.2.9
   H2O + 2 ATP + L-Glutamine + H2CO3 → 2 H+ + 2 ADP + Phosphate + L-Glutamate + Carbamoylphosphate  (cytosol)
   Genes: QQR30792_1 and QQR30793_1

2. Carbamoyl-phosphate:L-aspartate carbamoyltransferase, EC 2.1.3.2
   Carbamoylphosphate + L-Aspartate ⇌ H+ + Phosphate + N-Carbamoyl-L-aspartate  (cytosol)
   Genes: QQR28762_1

3. (S)-Dihydroorotate amidohydrolase, EC 3.5.2.3
   H2O + S-Dihydroorotate ⇌ H+ + N-Carbamoyl-L-aspartate  (cytosol)
   Genes: QQR30507_1

4. rxn07456, EC 6.3.5.5, 2.7.2.9
   2 ATP + NH3 + H2CO3 → 2 H+ + 2 ADP + Phosphate + Carbamoylphosphate  (cytosol)
   Genes: QQR30792_1 and QQR30793_1

5. (S)-dihydroorotate:quinone oxidoreductase, EC 1.3.98.1, 1.3.3.1
   S-Dihydroorotate + Ubiquinone-8 → Orotate + Ubiquinol-8  (cytosol)

6. Orotidine-5'-phosphate:diphosphate phospho-alpha-D-ribosyl-transferase, EC 2.4.2.10
   PRPP + Orotate → H+ + PPi + Orotidylic acid  (cytosol)

7. orotidine-5'-phosphate carboxy-lyase (UMP-forming), EC 4.1.1.23
   H+ + Orotidylic acid → CO2 + UMP  (cytosol)
   Genes: QQR30506_1

8. 5-fluorouridine monophosphate:diphosphate phospho-alpha-D-ribosyl-transferase, EC 2.4.2.10
   PRPP + 5-FU → PPi + 5-Fluorouridine monophosphate  (cytosol)

Genes: QQR30792_1, QQR30793_1, QQR30506_1, QQR28762_1, QQR30507_1